Model_iCZ946 (Fabian11lrg/CobraPy-Model-Photosynthesis): Biosynthesis of Steroids
Organism: an organism or community that the file does not name
4 reactions and 5 genes.

- 4alpha-Methylfecosterol → 24-Methylenelophenol in the cytoplasm. 24-Methylenelophenol synthesis (EC 5.3.3.5), encoded by maker_Scaffold_459-snap-gene-0.192 or augustus_masked_Scaffold_234-abinit-gene-0.31.
- H2O + 24-Methylenelophenol → Episterol + Methanol in the cytoplasm. 24-Methylenelophenol oxidase (EC 2.1.1.-), encoded by maker_Scaffold_76-augustus-gene-0.253 or maker_Scaffold_474-augustus-gene-0.106.
- NAD+ + Episterol → H+ + NADH + 5-Dehydroepisterol in the cytoplasm. episterol oxidase (EC 1.14.21.6), encoded by maker_Scaffold_474-augustus-gene-0.106.
- H+ + NADH + 5-Dehydroepisterol → NAD+ + 24-Methylenecholesterol in the cytoplasm. 5-Dehydroepisterol reductase (EC 1.3.1.21), encoded by maker_Scaffold_1237-snap-gene-0.34.